# Metabolic pathways - Kineococcus radiotolerans (part 3 of 7)
KEGG pathway kra01100
Organism: Kineococcus radiotolerans (Prokaryotes > Bacteria > Actinomycetota > Kineococcus)
The steps and any description are KEGG's general ones. This genome's genes are matched to them by orthology.

## beta-Oxidation (module M00087, partly present)
Step 1: Palmitoyl-CoA <=> trans-Hexadec-2-enoyl-CoA. Palmitoyl-CoA + FAD <=> trans-Hexadec-2-enoyl-CoA + FADH2 (R01279, EC 1.3.3.6). Catalysed by acyl-CoA oxidase: Krad_4030.
Step 2: trans-Hexadec-2-enoyl-CoA <=> (S)-3-Hydroxyhexadecanoyl-CoA. Reaction R04738. No gene is listed for this step.
Step 3: (S)-3-Hydroxyhexadecanoyl-CoA <=> 3-Oxopalmitoyl-CoA. Reaction R04737. No gene is listed for this step.
Step 4: 3-Oxopalmitoyl-CoA <=> Tetradecanoyl-CoA + Acetyl-CoA. Tetradecanoyl-CoA + Acetyl-CoA <=> CoA + 3-Oxopalmitoyl-CoA (R03991, EC 2.3.1.16). Catalysed by acetyl-CoA acyltransferase: Krad_3502.
Step 5: Tetradecanoyl-CoA <=> trans-Tetradec-2-enoyl-CoA. Tetradecanoyl-CoA + FAD <=> trans-Tetradec-2-enoyl-CoA + FADH2 (R03990, EC 1.3.3.6). Catalysed by acyl-CoA oxidase: Krad_4030.
Step 6: trans-Tetradec-2-enoyl-CoA <=> (S)-3-Hydroxytetradecanoyl-CoA. Reaction R04740. No gene is listed for this step.
Step 7: (S)-3-Hydroxytetradecanoyl-CoA <=> 3-Oxotetradecanoyl-CoA. Reaction R04739. No gene is listed for this step.
Step 8: 3-Oxotetradecanoyl-CoA <=> Lauroyl-CoA + Acetyl-CoA. Lauroyl-CoA + Acetyl-CoA <=> CoA + 3-Oxotetradecanoyl-CoA (R03858, EC 2.3.1.16). Catalysed by acetyl-CoA acyltransferase: Krad_3502.
Step 9: Lauroyl-CoA <=> 2-trans-Dodecenoyl-CoA. Lauroyl-CoA + FAD <=> 2-trans-Dodecenoyl-CoA + FADH2 (R03857, EC 1.3.3.6). Catalysed by acyl-CoA oxidase: Krad_4030.
Step 10: 2-trans-Dodecenoyl-CoA <=> (S)-3-Hydroxydodecanoyl-CoA. Reaction R04170. No gene is listed for this step.
Step 11: (S)-3-Hydroxydodecanoyl-CoA <=> 3-Oxododecanoyl-CoA. Reaction R04741. No gene is listed for this step.
Step 12: 3-Oxododecanoyl-CoA <=> Decanoyl-CoA + Acetyl-CoA. Decanoyl-CoA + Acetyl-CoA <=> CoA + 3-Oxododecanoyl-CoA (R04742, EC 2.3.1.16). Catalysed by acetyl-CoA acyltransferase: Krad_3502.
Step 13: Decanoyl-CoA <=> trans-Dec-2-enoyl-CoA. Decanoyl-CoA + FAD <=> trans-Dec-2-enoyl-CoA + FADH2 (R04754, EC 1.3.3.6). Catalysed by acyl-CoA oxidase: Krad_4030.
Step 14: trans-Dec-2-enoyl-CoA <=> (S)-Hydroxydecanoyl-CoA. Reaction R04744. No gene is listed for this step.
Step 15: (S)-Hydroxydecanoyl-CoA <=> 3-Oxodecanoyl-CoA. Reaction R04743. No gene is listed for this step.
Step 16: 3-Oxodecanoyl-CoA <=> Octanoyl-CoA + Acetyl-CoA. Octanoyl-CoA + Acetyl-CoA <=> CoA + 3-Oxodecanoyl-CoA (R03778, EC 2.3.1.16). Catalysed by acetyl-CoA acyltransferase: Krad_3502.
Step 17: Octanoyl-CoA <=> trans-Oct-2-enoyl-CoA. Octanoyl-CoA + FAD <=> trans-Oct-2-enoyl-CoA + FADH2 (R03777, EC 1.3.3.6). Catalysed by acyl-CoA oxidase: Krad_4030.
Step 18: trans-Oct-2-enoyl-CoA <=> (S)-3-Hydroxyoctanoyl-CoA. Reaction R04746. No gene is listed for this step.
Step 19: (S)-3-Hydroxyoctanoyl-CoA <=> 3-Oxooctanoyl-CoA. Reaction R04745. No gene is listed for this step.
Step 20: 3-Oxooctanoyl-CoA <=> Hexanoyl-CoA + Acetyl-CoA. Hexanoyl-CoA + Acetyl-CoA <=> CoA + 3-Oxooctanoyl-CoA (R04747, EC 2.3.1.16). Catalysed by acetyl-CoA acyltransferase: Krad_3502.
Step 21: Hexanoyl-CoA <=> trans-Hex-2-enoyl-CoA. Hexanoyl-CoA + FAD <=> trans-Hex-2-enoyl-CoA + FADH2 (R04751, EC 1.3.3.6). Catalysed by acyl-CoA oxidase: Krad_4030.
Step 22: trans-Hex-2-enoyl-CoA <=> (S)-Hydroxyhexanoyl-CoA. Reaction R04749. No gene is listed for this step.
Step 23: (S)-Hydroxyhexanoyl-CoA <=> 3-Oxohexanoyl-CoA. Reaction R04748. No gene is listed for this step.
Step 24: 3-Oxohexanoyl-CoA <=> Butanoyl-CoA + Acetyl-CoA. Acetyl-CoA + Butanoyl-CoA <=> CoA + 3-Oxohexanoyl-CoA (R01177, EC 2.3.1.16, 2.3.1.9). Catalysed by acetyl-CoA C-acetyltransferase: Krad_4028; acetyl-CoA acyltransferase: Krad_3502.
Step 25: Butanoyl-CoA <=> Crotonoyl-CoA. Butanoyl-CoA + FAD <=> FADH2 + Crotonoyl-CoA (R01175, EC 1.3.3.6). Catalysed by acyl-CoA oxidase: Krad_4030.
Step 26: Crotonoyl-CoA <=> (S)-3-Hydroxybutanoyl-CoA. Reaction R03026. No gene is listed for this step.
Step 27: (S)-3-Hydroxybutanoyl-CoA <=> Acetoacetyl-CoA. Reaction R01975. No gene is listed for this step.
Step 28: Acetoacetyl-CoA <=> Acetyl-CoA. 2 Acetyl-CoA <=> CoA + Acetoacetyl-CoA (R00238, EC 2.3.1.16, 2.3.1.9). Catalysed by acetyl-CoA C-acetyltransferase: Krad_4028; acetyl-CoA acyltransferase: Krad_3502.

## Heme biosynthesis, plants and bacteria, glutamate => heme (module M00121, partly present)
Step 1: L-Glutamate <=> L-Glutamyl-tRNA(Glu). tRNA(Glu) + L-Glutamate + ATP <=> L-Glutamyl-tRNA(Glu) + Diphosphate + AMP (R05578, EC 6.1.1.17). Catalysed by glutamyl-tRNA synthetase: Krad_1356.
Step 2: L-Glutamyl-tRNA(Glu) <=> (S)-4-Amino-5-oxopentanoate. Reaction R04109 (Krad_0617), as in step 1 of module M00926.
Step 3: (S)-4-Amino-5-oxopentanoate <=> 5-Aminolevulinate. Reaction R02272 (Krad_0626), as in step 2 of module M00926.
Step 4: 5-Aminolevulinate <=> Porphobilinogen. Reaction R00036 (Krad_0620), as in step 3 of module M00926.
Step 5: Porphobilinogen <=> Hydroxymethylbilane. Reaction R00084 (Krad_0618), as in step 4 of module M00926.
Step 6: Hydroxymethylbilane <=> Uroporphyrinogen III. Reaction R03165 (Krad_1325, Krad_0619), as in step 5 of module M00926.
Step 7: Uroporphyrinogen III <=> Coproporphyrinogen III. Reaction R03197 (Krad_1585), as in step 6 of module M00926.
Step 8: Coproporphyrinogen III <=> Protoporphyrinogen IX. Reaction R03220 or R06895. No gene is listed for this step.
Step 9: Protoporphyrinogen IX <=> Protoporphyrin. Protoporphyrinogen IX + 3 Oxygen <=> Protoporphyrin + 3 Hydrogen peroxide (R03222, EC 1.3.3.4). Catalysed by protoporphyrinogen/coproporphyrinogen III oxidase: Krad_1586.
Step 10: Protoporphyrin <=> Heme. Protoporphyrin + Fe2+ <=> Heme + 2 H+ (R00310, EC 4.98.1.1). Catalysed by protoporphyrin/coproporphyrin ferrochelatase: Krad_1552.

## Riboflavin biosynthesis, plants and bacteria, GTP => riboflavin/FMN/FAD (module M00125, partly present)
Step 1: GTP <=> 2,5-Diamino-6-(5-phospho-D-ribosylamino)pyrimidin-4(3H)-one. GTP + 4 H2O <=> Formate + 2,5-Diamino-6-(5-phospho-D-ribosylamino)pyrimidin-4(3H)-one + 2 Orthophosphate (R00425, EC 3.5.4.25). Catalysed by GTP cyclohydrolase II: Krad_0125; 3,4-dihydroxy 2-butanone 4-phosphate synthase / GTP cyclohydrolase II: Krad_2978.
Step 2: 2,5-Diamino-6-(5-phospho-D-ribosylamino)pyrimidin-4(3H)-one <=> 5-Amino-6-(5'-phosphoribosylamino)uracil. 2,5-Diamino-6-(5-phospho-D-ribosylamino)pyrimidin-4(3H)-one + H2O <=> 5-Amino-6-(5'-phosphoribosylamino)uracil + Ammonia (R03459, EC 3.5.4.26). Catalysed by diaminohydroxyphosphoribosylaminopyrimidine deaminase / 5-amino-6-(5-phosphoribosylamino)uracil reductase: Krad_0126.
Step 3: 5-Amino-6-(5'-phosphoribosylamino)uracil <=> 5-Amino-6-(5'-phospho-D-ribitylamino)uracil. 5-Amino-6-(5'-phospho-D-ribitylamino)uracil + NADP+ <=> 5-Amino-6-(5'-phosphoribosylamino)uracil + NADPH + H+ (R03458, EC 1.1.1.193). Catalysed by diaminohydroxyphosphoribosylaminopyrimidine deaminase / 5-amino-6-(5-phosphoribosylamino)uracil reductase: Krad_0126.
Step 4: 5-Amino-6-(5'-phospho-D-ribitylamino)uracil <=> 5-Amino-6-(1-D-ribitylamino)uracil. Reaction R07280. No gene is listed for this step.
Step 5: New starting compound: D-Ribulose 5-phosphate <=> L-3,4-Dihydroxybutan-2-one 4-phosphate. D-Ribulose 5-phosphate <=> L-3,4-Dihydroxybutan-2-one 4-phosphate + Formate (R07281, EC 4.1.99.12). Catalysed by 3,4-dihydroxy 2-butanone 4-phosphate synthase: Krad_2978.
Step 6: 5-Amino-6-(1-D-ribitylamino)uracil + L-3,4-Dihydroxybutan-2-one 4-phosphate <=> 6,7-Dimethyl-8-(D-ribityl)lumazine. 5-Amino-6-(1-D-ribitylamino)uracil + L-3,4-Dihydroxybutan-2-one 4-phosphate <=> 6,7-Dimethyl-8-(D-ribityl)lumazine + 2 H2O + Orthophosphate (R04457, EC 2.5.1.78). Catalysed by 6,7-dimethyl-8-ribityllumazine synthase: Krad_2977.
Step 7: 6,7-Dimethyl-8-(D-ribityl)lumazine <=> Riboflavin. 2 6,7-Dimethyl-8-(D-ribityl)lumazine <=> Riboflavin + 5-Amino-6-(1-D-ribitylamino)uracil (R00066, EC 2.5.1.9). Catalysed by riboflavin synthase: Krad_2979.
Step 8: Riboflavin <=> FMN. ATP + Riboflavin <=> ADP + FMN (R00549, EC 2.7.1.26). Catalysed by riboflavin kinase / FMN adenylyltransferase: Krad_1464.
Step 9: FMN <=> FAD. ATP + FMN <=> Diphosphate + FAD (R00161, EC 2.7.7.2). Catalysed by riboflavin kinase / FMN adenylyltransferase: Krad_1464.

## Methionine biosynthesis, aspartate => homoserine => methionine (module M00017, partly present)
Step 1: L-Aspartate <=> 4-Phospho-L-aspartate. Reaction R00480 (Krad_0463), as in step 1 of module M00016.
Step 2: 4-Phospho-L-aspartate <=> L-Aspartate 4-semialdehyde. Reaction R02291 (Krad_0462), as in step 2 of module M00016.
Step 3: L-Aspartate 4-semialdehyde <=> L-Homoserine. Reaction R01773 (Krad_1252), as in step 3 of module M00018. Alternatively: Reaction R01775 (Krad_1252), as in step 3 of module M00018.
Step 4: L-Homoserine <=> O-Succinyl-L-homoserine. Succinyl-CoA + L-Homoserine <=> CoA + O-Succinyl-L-homoserine (R01777, EC 2.3.1.46). Catalysed by homoserine O-acetyltransferase/O-succinyltransferase: Krad_0514.
Step 5: O-Succinyl-L-homoserine <=> L-Cystathionine. O-Succinyl-L-homoserine + L-Cysteine <=> L-Cystathionine + Succinate (R03260, EC 2.5.1.48). Catalysed by cystathionine gamma-synthase: Krad_1092, Krad_1362.
Step 6: From the product of step 3: L-Homoserine <=> O-Phospho-L-homoserine. Reaction R01771 (Krad_1254), as in step 4 of module M00018.
Step 7: O-Phospho-L-homoserine <=> L-Cystathionine. Reaction R13363. No gene is listed for this step.
Step 8: L-Cystathionine <=> L-Homocysteine. Reaction R01286. No gene is listed for this step.
Step 9: L-Homocysteine <=> L-Methionine. 5-Methyltetrahydropteroyltri-L-glutamate + L-Homocysteine <=> Tetrahydropteroyltri-L-glutamate + L-Methionine (R04405, EC 2.1.1.14). Catalysed by 5-methyltetrahydropteroyltriglutamate--homocysteine methyltransferase: Krad_0937, Krad_3475.

## Reductive citrate cycle (Arnon-Buchanan cycle) (module M00173, partly present)
Step 1: Acetyl-CoA <=> Pyruvate. Reaction R01196 or R10866. No gene is listed for this step.
Step 2: Pyruvate <=> Phosphoenolpyruvate. ATP + Pyruvate + H2O <=> AMP + Phosphoenolpyruvate + Orthophosphate (R00199, EC 2.7.9.2). Catalysed by pyruvate, water dikinase: Krad_2434.
Step 3: Phosphoenolpyruvate <=> Oxaloacetate. Orthophosphate + Oxaloacetate <=> H2O + Phosphoenolpyruvate + CO2 (R00345, EC 4.1.1.31). Catalysed by phosphoenolpyruvate carboxylase: Krad_3372.
Step 4: Oxaloacetate <=> (S)-Malate. Reaction R00342. No gene is listed for this step.
Step 5: (S)-Malate <=> Fumarate. Reaction R01082 (Krad_1112), as in step 9 of module M00009.
Step 6: Fumarate <=> Succinate. Reaction R02164 (Krad_3954, Krad_3955, Krad_3952, Krad_3953), as in step 8 of module M00009.
Step 7: Succinate <=> Succinyl-CoA. Reaction R00405 (Krad_3998, Krad_3999), as in step 7 of module M00009.
Step 8: Succinyl-CoA <=> 2-Oxoglutarate. Reaction R01197. No gene is listed for this step.
Step 9: 2-Oxoglutarate <=> Isocitrate. Reaction R00267 (Krad_3988), as in step 3 of module M00009.
Step 10: Isocitrate <=> cis-Aconitate. Reaction R01900 (Krad_1566), as in step 2 of module M00009.
Step 11: cis-Aconitate <=> Citrate. Reaction R01325 (Krad_1566), as in step 2 of module M00009.
Step 12: Citrate <=> (3S)-Citryl-CoA. Reaction R01322. No gene is listed for this step.
Step 13: (3S)-Citryl-CoA <=> Oxaloacetate + Acetyl-CoA. Reaction R00354. No gene is listed for this step.

## Menaquinone biosynthesis, chorismate (+ polyprenyl-PP) => menaquinol (module M00116, partly present)
Step 1: Chorismate <=> Isochorismate (R01717, EC 5.4.4.2). Catalysed by isochorismate synthase: Krad_3982.
Step 2: Isochorismate <=> 2-Succinyl-5-enolpyruvyl-6-hydroxy-3-cyclohexene-1-carboxylate. Isochorismate + 2-Oxoglutarate <=> 2-Succinyl-5-enolpyruvyl-6-hydroxy-3-cyclohexene-1-carboxylate + CO2 (R08165, EC 2.2.1.9). Catalysed by 2-succinyl-5-enolpyruvyl-6-hydroxy-3-cyclohexene-1-carboxylate synthase: Krad_0646.
Step 3: 2-Succinyl-5-enolpyruvyl-6-hydroxy-3-cyclohexene-1-carboxylate <=> (1R,6R)-6-Hydroxy-2-succinylcyclohexa-2,4-diene-1-carboxylate. Reaction R08166. No gene is listed for this step.
Step 4: (1R,6R)-6-Hydroxy-2-succinylcyclohexa-2,4-diene-1-carboxylate <=> 2-Succinylbenzoate. 2-Succinylbenzoate + H2O <=> (1R,6R)-6-Hydroxy-2-succinylcyclohexa-2,4-diene-1-carboxylate (R04031, EC 4.2.1.113). Catalysed by o-succinylbenzoate synthase: Krad_0643.
Step 5: 2-Succinylbenzoate <=> 2-Succinylbenzoyl-CoA. ATP + 2-Succinylbenzoate + CoA <=> AMP + Diphosphate + 2-Succinylbenzoyl-CoA (R04030, EC 6.2.1.26). Catalysed by o-succinylbenzoate---CoA ligase: Krad_0637.
Step 6: 2-Succinylbenzoyl-CoA <=> 1,4-Dihydroxy-2-naphthoyl-CoA. 2-Succinylbenzoyl-CoA <=> 1,4-Dihydroxy-2-naphthoyl-CoA + H2O (R07263, EC 4.1.3.36). Catalysed by naphthoate synthase: Krad_0641.
Step 7: 1,4-Dihydroxy-2-naphthoyl-CoA <=> 1,4-Dihydroxy-2-naphthoate. Reaction R07262. No gene is listed for this step.
Step 8: 1,4-Dihydroxy-2-naphthoate + all-trans-Polyprenyl diphosphate <=> Demethylmenaquinol. all-trans-Polyprenyl diphosphate + 1,4-Dihydroxy-2-naphthoate <=> Demethylmenaquinol + Diphosphate + CO2 (R10757, EC 2.5.1.74). Catalysed by 1,4-dihydroxy-2-naphthoate polyprenyltransferase: Krad_0635.
Step 9: Demethylmenaquinol <=> Menaquinol. Demethylmenaquinol + S-Adenosyl-L-methionine <=> Menaquinol + S-Adenosyl-L-homocysteine (R09736, EC 2.1.1.163). Catalysed by demethylmenaquinone methyltransferase / 2-methoxy-6-polyprenyl-1,4-benzoquinol methylase: Krad_0647.

## PreQ1 biosynthesis, GTP => 7-Aminomethyl-7-deazaguanine (module M00988, partly present)
Step 1: GTP <=> Formamidopyrimidine nucleoside triphosphate. Reaction R00428 (Krad_0539), as in step 1 of module M00126.
Step 2: Formamidopyrimidine nucleoside triphosphate <=> 2,5-Diaminopyrimidine nucleoside triphosphate. Reaction R05046 (Krad_0539), as in step 2 of module M00126.
Step 3: 2,5-Diaminopyrimidine nucleoside triphosphate <=> 2,5-Diamino-6-(5'-triphosphoryl-3',4'-trihydroxy-2'-oxopentyl)-amino-4-oxopyrimidine. Reaction R05048 (Krad_0539), as in step 3 of module M00126.
Step 4: 2,5-Diamino-6-(5'-triphosphoryl-3',4'-trihydroxy-2'-oxopentyl)-amino-4-oxopyrimidine <=> 7,8-Dihydroneopterin 3'-triphosphate. Reaction R04639 (Krad_0539), as in step 4 of module M00126.
Step 5: 7,8-Dihydroneopterin 3'-triphosphate <=> 6-Carboxy-5,6,7,8-tetrahydropterin. 7,8-Dihydroneopterin 3'-triphosphate + H2O <=> 6-Carboxy-5,6,7,8-tetrahydropterin + Acetaldehyde + Triphosphate (R09959, EC 4.1.2.50). Catalysed by 6-pyruvoyltetrahydropterin/6-carboxytetrahydropterin synthase: Krad_4382.
Step 6: 6-Carboxy-5,6,7,8-tetrahydropterin <=> 7-Carboxy-7-carbaguanine. 6-Carboxy-5,6,7,8-tetrahydropterin <=> 7-Carboxy-7-carbaguanine + Ammonia (R10002, EC 4.3.99.3). Catalysed by 7-carboxy-7-deazaguanine synthase: Krad_4381.
Step 7: 7-Carboxy-7-carbaguanine <=> 7-Cyano-7-carbaguanine. 2 ATP + Ammonia + 7-Carboxy-7-carbaguanine <=> 2 AMP + 2 Diphosphate + 7-Cyano-7-carbaguanine (R09978, EC 6.3.4.20). Catalysed by 7-cyano-7-deazaguanine synthase: Krad_4380.
Step 8: 7-Cyano-7-carbaguanine <=> 7-Aminomethyl-7-carbaguanine. Reaction R07605. No gene is listed for this step.

## De novo pyrimidine biosynthesis, glutamine (+ PRPP) => UMP (module M00051, partly present)
Step 1: L-Glutamine <=> Carbamoyl phosphate. Reaction R00575 (Krad_3001, Krad_3002), as in step 2 of module M00978.
Step 2: Carbamoyl phosphate <=> N-Carbamoyl-L-aspartate. Carbamoyl phosphate + L-Aspartate <=> Orthophosphate + N-Carbamoyl-L-aspartate (R01397, EC 2.1.3.2). Catalysed by aspartate carbamoyltransferase catalytic subunit: Krad_3005.
Step 3: N-Carbamoyl-L-aspartate <=> (S)-Dihydroorotate. (S)-Dihydroorotate + H2O <=> N-Carbamoyl-L-aspartate (R01993, EC 3.5.2.3). Catalysed by dihydroorotase: Krad_3004.
Step 4: (S)-Dihydroorotate <=> Orotate. (S)-Dihydroorotate + Quinone <=> Orotate + Hydroquinone (R01868, EC 1.3.5.2). Catalysed by dihydroorotate dehydrogenase: Krad_3268.
Step 5: Orotate + 5-Phospho-alpha-D-ribose 1-diphosphate <=> Orotidine 5'-phosphate. Orotidine 5'-phosphate + Diphosphate <=> Orotate + 5-Phospho-alpha-D-ribose 1-diphosphate (R01870, EC 2.4.2.10). Catalysed by orotate phosphoribosyltransferase: Krad_4186.
Step 6: Orotidine 5'-phosphate <=> UMP. Orotidine 5'-phosphate <=> UMP + CO2 (R00965, EC 4.1.1.23). Catalysed by orotidine-5'-phosphate decarboxylase: Krad_3000.

## F420 biosynthesis, archaea (module M00378, partly present)
Step 1: 5-Amino-6-(1-D-ribitylamino)uracil <=> 5-Amino-5-(4-hydroxybenzyl)-6-(D-ribitylimino)-5,6-dihydrouracil. 5-Amino-6-(1-D-ribitylamino)uracil + L-Tyrosine + S-Adenosyl-L-methionine <=> 5-Amino-5-(4-hydroxybenzyl)-6-(D-ribitylimino)-5,6-dihydrouracil + Iminoglycine + L-Methionine + 5'-Deoxyadenosine (R12161, EC 2.5.1.147). Catalysed by FO synthase: conserved hypothetical protein (Krad_3629), Krad_3632.
Step 2: 5-Amino-5-(4-hydroxybenzyl)-6-(D-ribitylimino)-5,6-dihydrouracil <=> 7,8-Didemethyl-8-hydroxy-5-deazariboflavin. 5-Amino-5-(4-hydroxybenzyl)-6-(D-ribitylimino)-5,6-dihydrouracil + S-Adenosyl-L-methionine <=> 7,8-Didemethyl-8-hydroxy-5-deazariboflavin + Ammonia + L-Methionine + 5'-Deoxyadenosine (R12162, EC 4.3.1.32). Catalysed by FO synthase: conserved hypothetical protein, Krad_3632.
Step 3: New starting compound: (2S)-2-Phospholactate <=> (2S)-Lactyl-2-diphospho-5'-guanosine. (2S)-2-Phospholactate + GTP <=> (2S)-Lactyl-2-diphospho-5'-guanosine + Diphosphate (R09397, EC 2.7.7.68). Catalysed by 2-phospho-L-lactate/phosphoenolpyruvate guanylyltransferase: Krad_3631.
Step 4: (2S)-Lactyl-2-diphospho-5'-guanosine + 7,8-Didemethyl-8-hydroxy-5-deazariboflavin <=> Coenzyme F420-0. 7,8-Didemethyl-8-hydroxy-5-deazariboflavin + (2S)-Lactyl-2-diphospho-5'-guanosine <=> Coenzyme F420-0 + GMP (R09398, EC 2.7.8.28). Catalysed by LPPG:FO 2-phospho-L-lactate transferase: Krad_3851.
Step 5: Coenzyme F420-0 <=> Coenzyme F420-1. Coenzyme F420-0 + GTP + L-Glutamate <=> Coenzyme F420-1 + GDP + Orthophosphate (R09399, EC 6.3.2.31). Catalysed by coenzyme F420-0:L-glutamate ligase / coenzyme F420-1:gamma-L-glutamate ligase: Krad_3852.
Step 6: Coenzyme F420-1 <=> Coenzyme F420. Coenzyme F420-1 + GTP + L-Glutamate <=> Coenzyme F420 + GDP + Orthophosphate (R09400, EC 6.3.2.34). Catalysed by coenzyme F420-0:L-glutamate ligase / coenzyme F420-1:gamma-L-glutamate ligase: Krad_3852.

## Lysine degradation, bacteria, L-lysine => glutarate => succinate/acetyl-CoA (module M00957, partly present)
Step 1: L-Lysine <=> 5-Aminopentanamide. L-Lysine + Oxygen <=> 5-Aminopentanamide + CO2 + H2O (R00449, EC 1.13.12.2). Catalysed by lysine 2-monooxygenase: Krad_1432.
Step 2: 5-Aminopentanamide <=> 5-Aminopentanoate. 5-Aminopentanamide + H2O <=> 5-Aminopentanoate + Ammonia (R02273, EC 3.5.1.30). Catalysed by 5-aminopentanamidase: Krad_2723.
Step 3: 5-Aminopentanoate <=> 5-Oxopentanoate. 5-Aminopentanoate + 2-Oxoglutarate <=> 5-Oxopentanoate + L-Glutamate (R02274, EC 2.6.1.48). Catalysed by 4-aminobutyrate aminotransferase / (S)-3-amino-2-methylpropionate transaminase / 5-aminovalerate transaminase: Krad_1424.
Step 4: 5-Oxopentanoate <=> Glutarate. 5-Oxopentanoate + NAD+ + H2O <=> Glutarate + NADH + H+ (R02401, EC 1.2.1.20). Catalysed by succinate-semialdehyde dehydrogenase / glutarate-semialdehyde dehydrogenase: Krad_1425.
Step 5: Glutarate + 2-Oxoglutarate <=> (S)-2-Hydroxyglutarate + Succinate. Reaction R12216. No gene is listed for this step.
Step 6: (S)-2-Hydroxyglutarate <=> 2-Oxoglutarate. Reaction R12217. No gene is listed for this step.
Step 7: From the product of step 4: Glutarate <=> Glutaryl-CoA. Reaction R13035. No gene is listed for this step.
Step 8: Glutaryl-CoA <=> Crotonoyl-CoA. Glutaryl-CoA + Electron-transferring flavoprotein <=> Crotonoyl-CoA + Reduced electron-transferring flavoprotein + CO2 (R02488, EC 1.3.8.6). Catalysed by glutaryl-CoA dehydrogenase: Krad_3505.
Step 9: Crotonoyl-CoA <=> (S)-3-Hydroxybutanoyl-CoA. Reaction R03026. No gene is listed for this step.
Step 10: (S)-3-Hydroxybutanoyl-CoA <=> Acetoacetyl-CoA. Reaction R01975. No gene is listed for this step.
Step 11: Acetoacetyl-CoA <=> Acetyl-CoA. Reaction R00238 (Krad_4028, Krad_3502), as in step 28 of module M00087.

## Trehalose biosynthesis, D-glucose-1P => trehalose (module M00565, partly present)
Step 1: D-Glucose 1-phosphate <=> ADP-glucose. Reaction R00948 (Krad_2901), as in step 3 of module M00854.
Step 2: ADP-glucose <=> Amylose. Reaction R02421. No gene is listed for this step.
Step 3: Amylose <=> Starch. Reaction R02110 (Krad_1294), as in step 5 of module M00854.
Step 4: Starch <=> Maltodextrin. Starch + n H2O <=> (n+1) Maltodextrin (R11261, EC 3.2.1.68). Catalysed by isoamylase: Krad_1306, Krad_3073, Krad_3835.
Step 5: Maltodextrin <=> 1-alpha-D-[(1->4)-alpha-D-Glucosyl](n-1)-alpha-D-glucopyranoside (R01824, EC 5.4.99.15). Catalysed by (1->4)-alpha-D-glucan 1-alpha-D-glucosylmutase: Krad_3074.
Step 6: 1-alpha-D-[(1->4)-alpha-D-Glucosyl](n-1)-alpha-D-glucopyranoside <=> alpha,alpha-Trehalose. 1-alpha-D-[(1->4)-alpha-D-Glucosyl](n-1)-alpha-D-glucopyranoside + H2O <=> alpha,alpha-Trehalose + Maltodextrin (R11256, EC 3.2.1.141). Catalysed by maltooligosyltrehalose trehalohydrolase: Krad_3075.

## NAD biosynthesis, tryptophan => quinolinate => NAD (module M00912, partly present)
Step 1: L-Tryptophan <=> L-Formylkynurenine. L-Tryptophan + Oxygen <=> L-Formylkynurenine (R00678, EC 1.13.11.11). Catalysed by tryptophan 2,3-dioxygenase: Krad_1864.
Step 2: L-Formylkynurenine <=> L-Kynurenine. Reaction R01959. No gene is listed for this step.
Step 3: L-Kynurenine <=> 3-Hydroxy-L-kynurenine. Reaction R01960. No gene is listed for this step.
Step 4: 3-Hydroxy-L-kynurenine <=> 3-Hydroxyanthranilate. 3-Hydroxy-L-kynurenine + H2O <=> 3-Hydroxyanthranilate + L-Alanine (R02668, EC 3.7.1.3). Catalysed by kynureninase: Krad_1865.
Step 5: 3-Hydroxyanthranilate <=> 2-Amino-3-carboxymuconate semialdehyde. Reaction R02665. No gene is listed for this step.
Step 6: 2-Amino-3-carboxymuconate semialdehyde <=> Quinolinate. Quinolinate + H2O <=> 2-Amino-3-carboxymuconate semialdehyde (R04293). Non-enzymatic.
Step 7: Quinolinate <=> Nicotinate D-ribonucleotide. Reaction R03348 (Krad_3559), as in step 3 of module M00115.
Step 8: Nicotinate D-ribonucleotide <=> Deamino-NAD+. Reaction R03005 (Krad_3450), as in step 4 of module M00115.
Step 9: Deamino-NAD+ <=> NAD+. Reaction R00257 (Krad_3297), as in step 5 of module M00115.

## Tryptophan biosynthesis, chorismate => tryptophan (module M00023, partly present)
Step 1: Chorismate <=> Anthranilate. Reaction R00985 or R00986. No gene is listed for this step.
Step 2: Anthranilate <=> N-(5-Phospho-D-ribosyl)anthranilate. N-(5-Phospho-D-ribosyl)anthranilate + Diphosphate <=> Anthranilate + 5-Phospho-alpha-D-ribose 1-diphosphate (R01073, EC 2.4.2.18). Catalysed by anthranilate phosphoribosyltransferase: Krad_3249.
Step 3: N-(5-Phospho-D-ribosyl)anthranilate <=> 1-(2-Carboxyphenylamino)-1-deoxy-D-ribulose 5-phosphate (R03509, EC 5.3.1.24). Catalysed by phosphoribosyl isomerase A: Krad_3173.
Step 4: 1-(2-Carboxyphenylamino)-1-deoxy-D-ribulose 5-phosphate <=> Indoleglycerol phosphate. 1-(2-Carboxyphenylamino)-1-deoxy-D-ribulose 5-phosphate <=> Indoleglycerol phosphate + CO2 + H2O (R03508, EC 4.1.1.48). Catalysed by indole-3-glycerol phosphate synthase: Krad_2966.
Step 5: Indoleglycerol phosphate <=> L-Tryptophan. L-Serine + Indoleglycerol phosphate <=> L-Tryptophan + D-Glyceraldehyde 3-phosphate + H2O (R02722, EC 4.2.1.20). Catalysed by tryptophan synthase alpha chain: Krad_2964; tryptophan synthase beta chain: Krad_2965.

## Ascorbate biosynthesis, animals, glucose-1P => ascorbate (module M00129, partly present)
Step 1: D-Glucose 1-phosphate <=> UDP-glucose. Reaction R00289 (Krad_3689), as in step 3 of module M00549.
Step 2: UDP-glucose <=> UDP-glucuronate. UDP-glucose + H2O + 2 NAD+ <=> UDP-glucuronate + 2 NADH + 2 H+ (R00286, EC 1.1.1.22). Catalysed by UDPglucose 6-dehydrogenase: Krad_3900.
Step 3: UDP-glucuronate <=> beta-D-Glucuronoside. Reaction R01383. No gene is listed for this step.
Step 4: beta-D-Glucuronoside <=> D-Glucuronate. Reaction R01478. No gene is listed for this step.
Step 5: D-Glucuronate <=> L-Gulonate. L-Gulonate + NADP+ <=> D-Glucuronate + NADPH + H+ (R01481, EC 1.1.1.2). Catalysed by alcohol dehydrogenase (NADP+): Krad_3571.
Step 6: L-Gulonate <=> L-Gulono-1,4-lactone. L-Gulono-1,4-lactone + H2O <=> L-Gulonate (R02933, EC 3.1.1.17). Catalysed by gluconolactonase: Krad_1491.
Step 7: L-Gulono-1,4-lactone => Ascorbate. Reaction R03184 then R00647 or R10053. No gene is listed for this step.

## Pyrimidine degradation, uracil => beta-alanine, thymine => 3-aminoisobutanoate (module M00046, partly present)
Step 1: Uracil <=> 5,6-Dihydrouracil. Reaction R00978 or R00977. No gene is listed for this step.
Step 2: 5,6-Dihydrouracil <=> 3-Ureidopropionate. 5,6-Dihydrouracil + H2O <=> 3-Ureidopropionate (R02269, EC 3.5.2.2). Catalysed by dihydropyrimidinase: Krad_4267.
Step 3: 3-Ureidopropionate <=> beta-Alanine. 3-Ureidopropionate + H2O <=> beta-Alanine + CO2 + Ammonia (R00905, EC 3.5.1.6). Catalysed by beta-ureidopropionase: Krad_4266; beta-ureidopropionase / N-carbamoyl-L-amino-acid hydrolase: Krad_4127.
Step 4: New starting compound: Thymine <=> (R)-5,6-Dihydrothymine. Reaction R01415 or R11026. No gene is listed for this step.
Step 5: (R)-5,6-Dihydrothymine <=> (R)-3-Ureidoisobutyrate. (R)-5,6-Dihydrothymine + H2O <=> (R)-3-Ureidoisobutyrate (R03055, EC 3.5.2.2). Catalysed by dihydropyrimidinase: Krad_4267.
Step 6: (R)-3-Ureidoisobutyrate <=> (R)-3-Amino-2-methylpropanoate. (R)-3-Ureidoisobutyrate + H2O <=> (R)-3-Amino-2-methylpropanoate + CO2 + Ammonia (R04666, EC 3.5.1.6). Catalysed by beta-ureidopropionase: Krad_4266; beta-ureidopropionase / N-carbamoyl-L-amino-acid hydrolase: Krad_4127.

## Pantothenate biosynthesis, valine/L-aspartate => pantothenate (module M00119, partly present)
Step 1: L-Valine <=> 3-Methyl-2-oxobutanoic acid. Reaction R01214 (Krad_1353), as in step 5 of module M00019.
Step 2: 3-Methyl-2-oxobutanoic acid <=> 2-Dehydropantoate. 5,10-Methylenetetrahydrofolate + 3-Methyl-2-oxobutanoic acid + H2O <=> Tetrahydrofolate + 2-Dehydropantoate (R01226, EC 2.1.2.11). Catalysed by 3-methyl-2-oxobutanoate hydroxymethyltransferase: Krad_3298.
Step 3: 2-Dehydropantoate <=> (R)-Pantoate. (R)-Pantoate + NADP+ <=> 2-Dehydropantoate + NADPH + H+ (R02472, EC 1.1.1.169). Catalysed by 2-dehydropantoate 2-reductase: Krad_4304.
Step 4: New starting compound: L-Aspartate <=> beta-Alanine. Reaction R00489. No gene is listed for this step.
Step 5: (R)-Pantoate + beta-Alanine <=> Pantothenate. ATP + (R)-Pantoate + beta-Alanine <=> AMP + Diphosphate + Pantothenate (R02473, EC 6.3.2.1). Catalysed by pantoate--beta-alanine ligase: Krad_0575.

## Purine degradation, xanthine => urea (module M00546, partly present)
Step 1: Xanthine <=> Urate. Reaction R02103 or R02107. No gene is listed for this step.
Step 2: Urate <=> 5-Hydroxyisourate. Urate + Oxygen + H2O <=> 5-Hydroxyisourate + Hydrogen peroxide (R02106, EC 1.7.3.3). Catalysed by urate oxidase: Krad_2071.
Step 3: 5-Hydroxyisourate <=> 5-Hydroxy-2-oxo-4-ureido-2,5-dihydro-1H-imidazole-5-carboxylate. 5-Hydroxyisourate + H2O <=> 5-Hydroxy-2-oxo-4-ureido-2,5-dihydro-1H-imidazole-5-carboxylate (R06601, EC 3.5.2.17). Catalysed by 5-hydroxyisourate hydrolase: Krad_2070.
Step 4: 5-Hydroxy-2-oxo-4-ureido-2,5-dihydro-1H-imidazole-5-carboxylate <=> (S)-Allantoin. 5-Hydroxy-2-oxo-4-ureido-2,5-dihydro-1H-imidazole-5-carboxylate <=> (S)-Allantoin + CO2 (R06604, EC 4.1.1.97). Catalysed by 2-oxo-4-hydroxy-4-carboxy-5-ureidoimidazoline decarboxylase: Krad_2069.
Step 5: (S)-Allantoin <=> Allantoate. (S)-Allantoin + H2O <=> Allantoate (R02425, EC 3.5.2.5). Catalysed by allantoinase: Krad_2077.
Step 6: Allantoate <=> Urea. Reaction R02422. No gene is listed for this step.

## Fatty acid biosynthesis, initiation (module M00082, partly present)
Step 1: Acetyl-CoA <=> Malonyl-CoA. ATP + Acetyl-CoA + HCO3- <=> ADP + Orthophosphate + Malonyl-CoA (R00742, EC 6.4.1.2). Catalysed by acetyl-CoA/propionyl-CoA/long-chain acyl-CoA carboxylase, biotin carboxylase, biotin carboxyl carrier protein: Krad_0532, Krad_3912.
Step 2: Malonyl-CoA <=> Malonyl-[acyl-carrier protein]. Malonyl-CoA + Acyl-carrier protein <=> CoA + Malonyl-[acyl-carrier protein] (R01626, EC 2.3.1.39). Catalysed by [acyl-carrier-protein] S-malonyltransferase: Krad_3343.
Step 3: From the substrate of step 1: Acetyl-CoA <=> Acetyl-[acyl-carrier protein]. Reaction R01624. No gene is listed for this step.
Step 4: Acetyl-[acyl-carrier protein] + Malonyl-[acyl-carrier protein] <=> Acetoacetyl-[acp]. Acetyl-[acyl-carrier protein] + Malonyl-[acyl-carrier protein] <=> Acetoacetyl-[acp] + CO2 + Acyl-carrier protein (R04355, EC 2.3.1.179). Catalysed by 3-oxoacyl-[acyl-carrier-protein] synthase II: Krad_3346.
Alternative to steps 3-4: Acetyl-CoA + Malonyl-[acyl-carrier protein] <=> Acetoacetyl-[acp]. Acetyl-CoA + Malonyl-[acyl-carrier protein] <=> Acetoacetyl-[acp] + CoA + CO2 (R10707, EC 2.3.1.180). Catalysed by 3-oxoacyl-[acyl-carrier-protein] synthase III: Krad_3344.

## Molybdenum cofactor biosynthesis, GTP => molybdenum cofactor (module M00880, partly present)
Step 1: GTP <=> (8S)-3',8-Cyclo-7,8-dihydroguanosine 5'-triphosphate. GTP + S-Adenosyl-L-methionine + Reduced acceptor <=> (8S)-3',8-Cyclo-7,8-dihydroguanosine 5'-triphosphate + 5'-Deoxyadenosine + L-Methionine + Acceptor (R09394, EC 4.1.99.22). Catalysed by GTP 3',8-cyclase: Krad_3625.
Step 2: (8S)-3',8-Cyclo-7,8-dihydroguanosine 5'-triphosphate <=> Precursor Z. (8S)-3',8-Cyclo-7,8-dihydroguanosine 5'-triphosphate + H2O <=> Precursor Z + Diphosphate (R11372, EC 4.6.1.17). Catalysed by cyclic pyranopterin monophosphate synthase: Krad_3687.
Step 3: Precursor Z <=> Molybdopterin. Precursor Z + 2 Thiocarboxy-[sulfur-carrier protein] <=> Molybdopterin + 2 Sulfur-carrier protein (R09395, EC 2.8.1.12). Catalysed by molybdopterin synthase catalytic subunit: Krad_3630.
Step 4: Molybdopterin <=> Adenylated molybdopterin. Reaction R09726. No gene is listed for this step.
Step 5: Adenylated molybdopterin <=> Molybdoenzyme molybdenum cofactor. Adenylated molybdopterin + Molybdate <=> Molybdoenzyme molybdenum cofactor + AMP + H2O (R09735, EC 2.10.1.1). Catalysed by molybdopterin molybdotransferase: Krad_3688.

## Adenine ribonucleotide degradation, AMP => Urate (module M00958, partly present)
Step 1: AMP <=> IMP. Reaction R00181. No gene is listed for this step.
Step 2: IMP <=> Inosine. IMP + H2O <=> Inosine + Orthophosphate (R01126, EC 3.1.3.5). Catalysed by 5'-nucleotidase: Krad_4541; 5'-nucleotidase: Krad_4163; 5'-nucleotidase / UDP-sugar diphosphatase: Krad_2776.
Step 3: From the substrate of step 1: AMP <=> Adenosine. AMP + H2O <=> Adenosine + Orthophosphate (R00183, EC 3.1.3.5). Catalysed by 5'-nucleotidase: Krad_4541; 5'-nucleotidase: Krad_4163; 5'-nucleotidase / UDP-sugar diphosphatase: Krad_2776.
